Purine conversions in Bacillus anthracis str. 'Ames Ancestor'
Subsystem of Bacillus anthracis str. 'Ames Ancestor' SEED model (ModelSEED/ProjectNotebooks), a genome-scale metabolic model of Bacillus anthracis str. 'Ames Ancestor'. It holds 31 reactions and 23 genes.

1. Deoxyinosine:orthophosphate ribosyltransferase (rxn01985), EC 2.4.2.1
   Phosphate + H+ + Deoxyinosine <=> HYXN + deoxyribose-1-phosphate  (cytosol)
   Genes: (peg.1671) or (peg.4275)

2. Inosine ribohydrolase (rxn01299), EC 3.2.2.1
   H2O + Inosine <=> D-Ribose + HYXN  (cytosol)
   Genes: (peg.2512) or (peg.2768) or (peg.3610)

3. Adenosine ribohydrolase (rxn00927), EC 3.2.2.1
   H2O + Adenosine <=> D-Ribose + Adenine  (cytosol)
   Genes: (peg.2512) or (peg.2768) or (peg.3610)

4. Guanosine ribohydrolase (rxn01226), EC 3.2.2.1
   H2O + Guanosine <=> D-Ribose + Guanine  (cytosol)
   Genes: (peg.2512) or (peg.2768) or (peg.3610)

5. Xanthosine ribohydrolase (rxn01545), EC 3.2.2.1
   H2O + Xanthosine <=> D-Ribose + XAN  (cytosol)
   Genes: (peg.2512) or (peg.2768) or (peg.3610)

6. Xanthosine:orthophosphate ribosyltransferase (rxn01649), EC 2.4.2.1
   Phosphate + H+ + Xanthosine <=> XAN + Ribose 1-phosphate  (cytosol)
   Genes: (peg.1671) or (peg.4275)

7. XMP:pyrophosphate phosphoribosyltransferase (rxn01544), EC 2.4.2.8
   PRPP + XAN => PPi + XMP  (cytosol)
   Genes: (peg.1775) or (peg.368) or (peg.4998)

8. Xanthosine-5'-phosphate:L-glutamine amido-ligase (AMP-forming) (rxn00917), EC 6.3.5.2
   H2O + ATP + L-Glutamine + XMP => PPi + AMP + L-Glutamate + H+ + GMP  (cytosol)
   Genes: peg.557

9. NADH:guanosine-5'-phosphate oxidoreductase(deaminating) (rxn00837), EC 1.7.1.7
   NADPH + 2 H+ + GMP => NADP + NH3 + IMP  (cytosol)
   Genes: peg.5585

10. IMP:NAD+ oxidoreductase (rxn00834), EC 1.1.1.205
   H2O + NAD + IMP <=> NADH + H+ + XMP  (cytosol)
   Genes: peg.315

11. Xanthosine 5'-phosphate phosphohydrolase (rxn01961), EC 3.1.3.5
   H2O + XMP => Phosphate + H+ + Xanthosine  (cytosol)
   Genes: (peg.3211) or (peg.4289)

12. IMP:L-aspartate ligase (GDP-forming) (rxn00838), EC 6.3.4.4
   GTP + L-Aspartate + IMP => Phosphate + GDP + 2 H+ + Adenylosuccinate  (cytosol)
   Genes: peg.5596

13. N6-(1,2-Dicarboxyethyl)AMP AMP-lyase (rxn00800), EC 4.3.2.2
   Adenylosuccinate <=> AMP + Fumarate  (cytosol)
   Genes: peg.576

14. Inosine 5'-monophosphate phosphohydrolase (rxn00831), EC 3.1.3.5
   H2O + IMP => Phosphate + H+ + Inosine  (cytosol)
   Genes: (peg.3211) or (peg.4289)

15. inosine:orthophosphate ribosyltransferase (rxn01358), EC 2.4.2.1
   Phosphate + H+ + Inosine <=> HYXN + Ribose 1-phosphate  (cytosol)
   Genes: (peg.1671) or (peg.4275)

16. IMP:pyrophosphate phosphoribosyltransferase (rxn00836), EC 2.4.2.8
   PRPP + HYXN => PPi + IMP  (cytosol)
   Genes: (peg.368) or (peg.4998)

17. Adenosine:orthophosphate ribosyltransferase (rxn01138), EC 2.4.2.1
   Phosphate + H+ + Adenosine <=> Adenine + Ribose 1-phosphate  (cytosol)
   Genes: (peg.1671) or (peg.4275)

18. Adenine aminohydrolase (rxn00926), EC 3.5.4.2
   H2O + H+ + Adenine => NH3 + HYXN  (cytosol)
   Genes: peg.3097

19. AMP:pyrophosphate phosphoribosyltransferase (rxn00139), EC 2.4.2.7
   PRPP + Adenine => PPi + AMP  (cytosol)
   Genes: peg.4589

20. guanosine:orthophosphate ribosyltransferase (rxn01548), EC 2.4.2.1
   Phosphate + H+ + Guanosine <=> Guanine + Ribose 1-phosphate  (cytosol)
   Genes: (peg.1671) or (peg.4275)

21. GMP:pyrophosphate phosphoribosyltransferase (rxn00915), EC 2.4.2.7
   PRPP + Guanine => PPi + GMP  (cytosol)
   Genes: (peg.368) or (peg.4998)

22. Guanosine 5'-monophosphate phosphohydrolase (rxn00913), EC 3.1.3.5
   H2O + GMP => Phosphate + H+ + Guanosine  (cytosol)
   Genes: (peg.3211) or (peg.4289)

23. ATP:AMP phosphotransferase (rxn00097), EC 2.7.4.3
   ATP + AMP <=> 2 ADP  (cytosol)
   Genes: peg.435

24. dGTP triphosphohydrolase (rxn01352), EC 3.1.5.1
   H2O + dGTP <=> H+ + Deoxyguanosine + Triphosphate  (cytosol)
   Genes: (peg.1334) or (peg.5512)

25. ATP:deoxyguanosine 5'-phosphotransferase (rxn01444), EC 2.7.1.113
   ATP + Deoxyguanosine <=> ADP + dGMP  (cytosol)
   Genes: peg.321 and peg.322

26. 2'-Deoxyguanosine 5'-monophosphate phosphohydrolase (rxn01445), EC 3.1.3.5
   H2O + dGMP => Phosphate + H+ + Deoxyguanosine  (cytosol)
   Genes: (peg.3211) or (peg.4289)

27. Adenosine 5'-monophosphate phosphohydrolase (rxn00132), EC 3.1.3.5
   H2O + AMP => Phosphate + H+ + Adenosine  (cytosol)
   Genes: (peg.3211) or (peg.4289)

28. ATP:nucleoside-diphosphate phosphatransferase (rxn00237), EC 2.7.4.6
   ATP + GDP <=> ADP + GTP  (cytosol)
   Genes: peg.1722

29. ATP:deoxyadenosine 5'-phosphotransferase (rxn01508), EC 2.7.1.76
   ATP + Deoxyadenosine <=> ADP + dAMP  (cytosol)
   Genes: peg.321 and peg.322

30. ATP:AMP phosphotransferase (rxn01127), EC 2.7.4.3
   ATP + dAMP <=> ADP + dADP  (cytosol)
   Genes: peg.435

31. 2'-Deoxyadenosine 5'-monophosphate phosphohydrolase (rxn01507), EC 3.1.3.5
   H2O + dAMP => Phosphate + H+ + Deoxyadenosine  (cytosol)
   Genes: (peg.3211) or (peg.4289)